Triacylglycerol Degradation TG(18:1(9Z)/18:2(9Z,12Z)/18:3(9Z,12Z,15Z)) (SMP0012810, PW013673)

Organism: Arabidopsis thaliana
Category: Metabolite Pathway / Metabolic

Summary
In higher plants, the primary seed storage reserve is triacylglycerol rather than carbohydrates. Thus, triacylglycerol degradation is an important pathway from which plants obtain energy for growth. First, triacylglycerol lipase, an enzyme localized to the oil body (storage vacuole) membrane, catalyzes the conversion of a triglyceride into a 1,2-diglyceride. Second, the predicted enzyme diglyceride lipase (coloured orange in the image) is theorized to catalyze the conversion of a 1,2-diglyceride iinto a 2-acylglycerol. Third, a 2-acylglycerol is spontaneously converted into a 1-monoglyceride. Fourth, acylhydrolase catalyzes the conversion of a 1-monoglyceride into glycerol. Fifth, glycerol kinase catalyzes the conversion of glycerol into glycerol 3-phosphate. Sixth, glycerol-3-phosphate dehydrogenase (coloured dark green in the image), localized to the mitochondrial inner membrane, catalyzes the conversion of glycerol 3-phosphate into glycerone phosphate.

Steps
1. Water + TG(18:1(9Z)/18:2(9Z,12Z)/18:3(9Z,12Z,15Z)) => Alpha-Linolenic acid + Hydrogen Ion + DG(18:1(9Z)/18:2(9Z,12Z)/0:0); catalyst: triacylglycerol lipase (SDP1); EC 3.1.1.3
2. Water + DG(18:1(9Z)/18:2(9Z,12Z)/0:0) => Oleic acid + Hydrogen Ion + MG(0:0/18:2(9Z,12Z)/0:0); catalyst: diglyceride lipase (?); EC 3.1.1.34/3.1.1.79
3. MG(0:0/18:2(9Z,12Z)/0:0) => MG(18:2(9Z,12Z)/0:0/0:0); spontaneous
4. Water + MG(18:2(9Z,12Z)/0:0/0:0) => Glycerol + Linoleic acid + Hydrogen Ion; catalyst: acylhydrolase (DSEL); EC 3.1.1.23
5. Glycerol + Adenosine triphosphate <=> Adenosine diphosphate + Hydrogen Ion + Glycerol 3-phosphate; catalyst: glycerol kinase (NHO1); EC 2.7.1.30
6. Transport: Glycerol 3-phosphate [Cytosol] => Glycerol 3-phosphate [Mitochondrial Inner Membrane]; transporter: glycerol 3-phosphate transporter (?)
7. Glycerol 3-phosphate + an electron-transfer quinone => Glycerone phosphate + electron-transfer quinol; catalyst: glycerol-3-phosphate dehydrogenase (SDP6); EC 1.1.5.3

Linked pathways
diacylglycerol and triacylglycerol biosynthesis via TG(18:1(9Z)/18:2(9Z,12Z)/18:3(9Z,12Z,15Z))

Proteins
glycerol kinase (NHO1, Q9M8L4); acylhydrolase (DSEL, O49523); glycerol 3-phosphate transporter (?, Z0Z000); glycerol-3-phosphate dehydrogenase (SDP6, Q9SS48); diglyceride lipase (?, Z0Z000); triacylglycerol lipase (SDP1, Q9LZA6)

Metabolites
Adenosine diphosphate; Adenosine triphosphate; Alpha-Linolenic acid; DG(18:1(9Z)/18:2(9Z,12Z)/0:0); Glycerol; Glycerol 3-phosphate; Glycerone phosphate; Hydrogen Ion; Linoleic acid; MG(0:0/18:2(9Z,12Z)/0:0); MG(18:2(9Z,12Z)/0:0/0:0); Oleic acid; TG(18:1(9Z)/18:2(9Z,12Z)/18:3(9Z,12Z,15Z)); Water; an electron-transfer quinone; electron-transfer quinol

References
PMID 22303259, PMID 21477884, PMID 14756771, PMID 12586344, PMID 11130712, PMID 27862469, PMID 11130713